Glycine, serine, alanine, and threonine metabolism in Holdemanella biformis DSM 3989
Subsystem of MegaModel for ASV00196;seqs=148906;samples=129 from 1 members (ModelSEED/MicrobiomeNotebooks), a genome-scale metabolic model of Holdemanella biformis DSM 3989. It holds 4 reactions and 7 genes.
The model file names no subsystems; reactions are grouped by the subsystem or pathway that their identifiers have in BiGG, VMH, KEGG or MetaCyc, so a group may be only a fragment of its pathway.

1. aspartate kinase, irreversible
   L-aspartate + ATP => 4-Phospho-L-aspartate + ADP  (cytosol)
   Genes: 518637.5.8.peg or 518637.5.906.peg

2. homoserine dehydrogenase (NADH), EC 1.1.1.3
   L-homoserine + Nicotinamide adenine dinucleotide <=> L-Aspartate 4-semialdehyde + proton + Nicotinamide adenine dinucleotide - reduced  (cytosol)
   Genes: 518637.5.9.peg
   MetaNetX MNXR3044

3. 3-Phospho-D-glycerateNAD+ 2-oxidoreductase, EC 1.1.1.95
   3-Phospho-D-glycerate + Nicotinamide adenine dinucleotide <=> 3-phosphonatooxypyruvate(3-) + proton + Nicotinamide adenine dinucleotide - reduced  (cytosol)
   Genes: 518637.5.1387.peg or 518637.5.1407.peg or 518637.5.804.peg
   MetaNetX MNXR4184

4. Threonine Aldolase, EC 4.1.2.5
   L-threonine <=> Acetaldehyde + Glycine  (cytosol)
   Genes: 518637.5.1245.peg
   MetaNetX MNXR5055

Genes: 518637.5.8.peg, 518637.5.906.peg, 518637.5.9.peg, 518637.5.1387.peg, 518637.5.1407.peg, 518637.5.804.peg, 518637.5.1245.peg